One subsystem of Seed170187_1_SEED_model (streppneumo/isp), a genome-scale metabolic model of an organism or community that the file does not name: 14 reactions and 11 genes.
The model file names no subsystems; reactions are grouped by the subsystem or pathway that their identifiers have in BiGG, VMH, KEGG or MetaCyc, so a group may be only a fragment of its pathway.

reaction | equation | compartment | EC | gene rule | PMID
Succinyl-CoA:L-homoserine O-succinyltransferase | Succinyl-CoA + L-Homoserine => CoA + O-Succinyl-L-homoserine | cytosol | 2.3.1.46 | 0000000.0.peg.1469 | -
O-Succinyl-L-homoserine succinate-lyase (adding cysteine) | H2S + O-Succinyl-L-homoserine <=> H+ + Succinate + Homocysteine | cytosol | 2.5.1.48 | 0000000.0.peg.2185 | -
5-Methyltetrahydropteroyltri-L-glutamate:L-homocysteine | Homocysteine + 5-Methyltetrahydropteroyltri-L-glutamate <=> Tetrahydropteroyltri-L-glutamate + L-Methionine | cytosol | 2.1.1.14 | 0000000.0.peg.545 | -
ATP:L-methione S-adenosyltransferase | L-Methionine + ATP + H2O => Phosphate + S-Adenosyl-L-methionine + PPi | cytosol | 2.5.1.6 | 0000000.0.peg.707 | -
L-methionine:oxidized-thioredoxin S-oxidoreductase | trdox + L-Methionine + H2O <=> L-Methionine S-oxide + trdrd | cytosol | 1.8.4.13 | 0000000.0.peg.1264 or 0000000.0.peg.612 | -
O-Acetyl-L-homoserine acetate-lyase (adding methanethiol) | O-Acetyl-L-homoserine + H2S2O3 + trdrd <=> trdox + Homocysteine + Sulfite + Acetate | cytosol | 2.5.1.49 | 0000000.0.peg.2185 | -
O-Acetyl-L-homoserine succinate-lyase (adding cysteine) | O-Acetyl-L-homoserine + L-Cysteine <=> Cystathionine + Acetate | cytosol | 4.2.99.9 | 0000000.0.peg.1422 | -
O-Succinyl-L-homoserine succinate-lyase (adding cysteine) | H2O + O-Succinyl-L-homoserine => H+ + Succinate + NH3 + 2-Oxobutyrate | cytosol | 2.5.1.48 | 0000000.0.peg.1422 | -
S-Adenosyl-L-homocysteine homocysteinylribohydrolase | H2O + S-Adenosyl-homocysteine <=> Adenine + S-Ribosylhomocysteine | cytosol | 3.2.2.9 | 0000000.0.peg.917 | -
Methylthioadenosine methylthioribohydrolase | 5-Methylthioadenosine + H2O <=> 5-Methylthio-D-ribose + Adenine | cytosol | 3.2.2.16 | 0000000.0.peg.917 | -
S-Adenosylmethioninamine:putrescine 3-aminopropyltransferase | Putrescine + S-Adenosylmethioninamine <=> H+ + 5-Methylthioadenosine + Spermidine | cytosol | 2.5.1.16 | 0000000.0.peg.849 | -
serine O-acetyltransferase | L-Serine + Acetyl-CoA => CoA + O-Acetyl-L-serine | cytosol | 2.3.1.30 | 0000000.0.peg.549 | -
O3-Acetyl-L-serine acetate-lyase (adding hydrogen sulfide) | H2S + O-Acetyl-L-serine => H+ + L-Cysteine + Acetate | cytosol | 2.5.1.47 | 0000000.0.peg.2068 | -
O-Acetyl-L-homoserine acetate-lyase (adding methanethiol) | O-Acetyl-L-homoserine + H2S => H+ + Homocysteine + Acetate | cytosol | 4.2.99.10 | 0000000.0.peg.2185 | -

Genes: 0000000.0.peg.2185, 0000000.0.peg.1422, 0000000.0.peg.1469, 0000000.0.peg.707, 0000000.0.peg.1264, 0000000.0.peg.612, 0000000.0.peg.917, 0000000.0.peg.849, 0000000.0.peg.2068, 0000000.0.peg.549, 0000000.0.peg.545

Subsystem: Cysteine and methionine metabolism